Cardiolipin Biosynthesis CL(18:4(6Z,9Z,12Z,15Z)/18:0/18:2(9Z,12Z)/18:4(6Z,9Z,12Z,15Z)) (SMP0660094)

Organism: Rattus norvegicus
Category: Metabolite Pathway / Metabolic
Propagated by homology from S

Summary:
Cardiolipin (CL) is an important component of the inner mitochondrial membrane where it constitutes about 20% of the total lipid composition. It is essential for the optimal function of numerous enzymes that are involved in mitochondrial energy metabolism (Wikipedia). Cardiolipin biosynthesis occurs mainly in the mitochondria, but there also exists an alternative synthesis route for CDP-diacylglycerol that takes place in the endoplasmic reticulum. This second route may supplement this pathway. All membrane-localized enzymes are coloured dark green in the image. First, dihydroxyacetone phosphate (or glycerone phosphate) from glycolysis is used by the cytosolic enzyme glycerol-3-phosphate dehydrogenase [NAD(+)] to synthesize sn-glycerol 3-phosphate. Second, the mitochondrial outer membrane enzyme glycerol-3-phosphate acyltransferase esterifies an acyl-group to the sn-1 position of sn-glycerol 3-phosphate to form 1-acyl-sn-glycerol 3-phosphate (lysophosphatidic acid or LPA). Third, the enzyme 1-acyl-sn-glycerol-3-phosphate acyltransferase converts LPA into phosphatidic acid (PA or 1,2-diacyl-sn-glycerol 3-phosphate) by esterifying an acyl-group to the sn-2 position of the glycerol backbone. PA is then transferred to the inner mitochondrial membrane to continue cardiolipin synthesis. Fourth, magnesium-dependent phosphatidate cytidylyltransferase catalyzes the conversion of PA into CDP-diacylglycerol. Fifth, CDP-diacylglycerol--glycerol-3-phosphate 3-phosphatidyltransferase synthesizes phosphatidylglycerophosphate (PGP). Sixth, phosphatidylglycerophosphatase and protein-tyrosine phosphatase dephosphorylates PGP to form phosphatidylglycerol (PG). Last, cardiolipin synthase catalyzes the synthesis of cardiolipin by transferring a phosphatidyl group from a second CDP-diacylglycerol to PG. It requires a divalent metal cation cofactor.

References:
PMID 15057822, PMID 22673903, PMID 15489334, PMID 15632090